382_genome (pavan-kumar-s/community_modelling): dTDP-N-acetylviosamine biosynthesis
Organism: an organism or community that the file does not name
3 reactions and 3 genes.

reaction | equation | compartment | EC | gene rule | PMID
rxn01675_c0: dTTP:alpha-D-glucose-1-phosphate thymidylyltransferase | Glucose-1-phosphate + TTP <-> PPi + dTDPglucose | cytosol | 2.7.7.24 | NODE_1_2532177_2533037 | -
rxn01997_c0: dTDPglucose 4,6-hydro-lyase | dTDPglucose -> H2O + dTDP-4-oxo-6-deoxy-D-glucose | cytosol | 4.2.1.46 | NODE_1_2531091_2532146 | -
rxn03066_c0: dTDP-4-amino-4,6-dideoxy-D-galactose:2-oxoglutarate aminotransferase | 2-Oxoglutarate + dTDP-4-amino-4,6-dideoxy-D-galactose <-> L-Glutamate + dTDP-4-oxo-6-deoxy-D-glucose | cytosol | 2.6.1.59 | NODE_1_2533715_2534842 | -

Genes: NODE_1_2532177_2533037, NODE_1_2531091_2532146, NODE_1_2533715_2534842